A KEGG organism pathway
Organism: Melissococcus plutonius DAT561 (Prokaryotes > Bacteria > Bacilli > Melissococcus)
The steps and any description are KEGG's general ones. This genome's genes are matched to them by orthology.

Reaction sequence 1 (genes listed for only part of it):
(1) Phosphoenolpyruvate + D-Erythrose 4-phosphate => 2-Dehydro-3-deoxy-D-arabino-heptonate 7-phosphate. Phosphoenolpyruvate + D-Erythrose 4-phosphate + H2O <=> 2-Dehydro-3-deoxy-D-arabino-heptonate 7-phosphate + Orthophosphate (R01826, EC 2.5.1.54). Catalysed by 3-deoxy-7-phosphoheptulonate synthase: MPD5_0876.
(2) 2-Dehydro-3-deoxy-D-arabino-heptonate 7-phosphate => 3-Dehydroquinate. 2-Dehydro-3-deoxy-D-arabino-heptonate 7-phosphate <=> 3-Dehydroquinate + Orthophosphate (R03083, EC 4.2.3.4). Catalysed by 3-dehydroquinate synthase: MPD5_0875.
(3) 3-Dehydroquinate <=> 3-Dehydroshikimate. 3-Dehydroquinate <=> 3-Dehydroshikimate + H2O (R03084, EC 4.2.1.10). Catalysed by 3-dehydroquinate dehydratase I: MPD5_1626.
(4) 3-Dehydroshikimate <=> Shikimate. Reaction R02413. No gene is listed for this step.
(5) Shikimate => Shikimate 3-phosphate. ATP + Shikimate <=> ADP + Shikimate 3-phosphate (R02412, EC 2.7.1.71). Catalysed by shikimate kinase: MPD5_0872.
(6) Shikimate 3-phosphate <=> 5-O-(1-Carboxyvinyl)-3-phosphoshikimate. Phosphoenolpyruvate + Shikimate 3-phosphate <=> Orthophosphate + 5-O-(1-Carboxyvinyl)-3-phosphoshikimate (R03460, EC 2.5.1.19). Catalysed by 3-phosphoshikimate 1-carboxyvinyltransferase: MPD5_0873.
(7) 5-O-(1-Carboxyvinyl)-3-phosphoshikimate => Chorismate. 5-O-(1-Carboxyvinyl)-3-phosphoshikimate <=> Chorismate + Orthophosphate (R01714, EC 4.2.3.5). Catalysed by chorismate synthase: MPD5_0874.

Name of this pathway: Phenylalanine, tyrosine and tryptophan biosynthesis - Melissococcus plutonius DAT561
KEGG pathway mpx00400
Class: Metabolism > Amino acid metabolism
